N-glycan degradation in Salmonella enterica subsp enterica serovar Montevideo str 29N
Subsystem of AGORA2 Salmonella enterica subsp enterica serovar Montevideo str 29N, a genome-scale metabolic model of Salmonella enterica subsp enterica serovar Montevideo str 29N, version 2.01. It holds 8 reactions and 9 genes.

- alpha-L-Fucoside + H2O ⇌ L-fucose + alcohol in the cytosol. alpha-L-fucoside fucohydrolase, encoded by WP_000024780.1.
- CMP-N-acetyl-beta-neuraminate(2-) + alpha-N-acetylneuraminosyl-(2->3)-beta-D-galactosyl-(1->4)-beta-D-glucosylceramide(1-) ⇌ CMP + GD3 + H+ in the cytosol. CMP-N-acetylneuraminate:alpha-N-acetylneuraminyl-2,3-beta-D-galactoside alpha-2,8-N-acetylneuraminyltransferase, encoded by WP_000348074.1 or SEEM29N_RS34700.
- alpha-N-Acetylneuraminyl-2,3-beta-D-galactosyl-R + CMP-N-acetyl-beta-neuraminate(2-) ⇌ alpha-N-Acetylneuraminyl-2,8-alpha-N-acetylneuraminyl-2,3-beta-D- galactosyl-R + CMP + H+ in the cytosol. CMP-N-acetylneuraminate:alpha-N-acetylneuraminyl-2,3-beta-D-galactoside alpha-2,8-N-acetylneuraminyltransferase, encoded by SEEM29N_RS34700 or WP_000348074.1.
- N-acetylneuraminate + GT1b ⇌ GQ1 + H2O in the cytosol. Acylneuraminyl hydrolase, encoded by WP_000871545.1 or SEEM29N_RS35715.
- N-acetylneuraminate + D-galactosyl-N-acylsphingosine + H+ ⇌ N-Acetylneuraminyl-Galactosylceramide + H2O in the cytosol. Acylneuraminyl hydrolase, encoded by SEEM29N_RS35715 or WP_000871545.1.
- D-galactopyranose 1-phosphate + H2O ⇌ L-Galactose + phosphate in the cytosol. beta-L-galactose-1-phosphate phosphohydrolase, encoded by WP_000830105.1.
- Dolichyl phosphate D-mannose, human liver homolog + 10 H2O ⇌ dolichyl phosphate(2-) + 10 H+ + 10 D-Mannose in the cytosol. Dolichyl-beta-D-mannosyl-phosphate dolichylphosphohydrolase, encoded by WP_000595623.1.
- D-Galactosyl-1,4-beta-D-glucosyl-R + UDP-D-galactose(2-) ⇌ D-Galactosyl-1,3-beta-D-galactosyl-1,4-beta-D-glucosyl-R + H+ + UDP in the cytosol. UDP-alpha-D-galactose:D-galactosyl-(1->4)-beta-D-glucosyl-R 3-beta-galactosyltransferase, encoded by WP_000226530.1 or SEEM29N_RS44370.